# Biosynthesis of siderophore group nonribosomal peptides - Pseudomonas aeruginosa UCBPP-PA14
KEGG pathway pau01053
Organism: Pseudomonas aeruginosa UCBPP-PA14 (Prokaryotes > Bacteria > other Gammaproteobacteria > Pseudomonas)
The steps and any description are KEGG's general ones. This genome's genes are matched to them by orthology.
Class: Metabolism > Metabolism of terpenoids and polyketides

## Reactions
- Chorismate <=> Isochorismate (R01717, EC 5.4.4.2). Catalysed by salicylate biosynthesis isochorismate synthase: pchA (PA14_09210).
- 2,3-Dihydroxybenzoate => Enterochelin. 6 ATP + 3 2,3-Dihydroxybenzoate + 3 L-Serine <=> Enterochelin + 6 AMP + 6 Diphosphate (R07644, EC 6.3.2.14). Catalysed by enterobactin synthetase component D / holo-[acyl-carrier protein] synthase: pcpS (PA14_49340).
- Isochorismate => Salicylate. Isochorismate <=> Salicylate + Pyruvate (R06602, EC 4.2.99.21). Catalysed by isochorismate pyruvate lyase: pchB (PA14_09220).

## Other genes on the map
- pchD (PA14_09240): pyochelin biosynthesis protein PchD [K12238; EC 6.2.1.61]
- pchE (PA14_09270): pyochelin synthetase [K12239; EC 6.2.1.69]
- pchF (PA14_09280): pyochelin synthetase PchF [K12240; EC 6.2.1.69]
- PA14_54920: putative non-ribosomal peptide synthetase [K12240; EC 6.2.1.69]
- pchG (PA14_09290): pyochelin biosynthetic protein PchG [K12241]
- PA14_54940: putative siderophore biosynthesis enzyme [K04783; EC 6.3.2.-]
